Cardiolipin Biosynthesis CL(a-13:0/i-12:0/i-18:0/a-13:0) (SMP0045473, PW046379)

Organism: Homo sapiens
Category: Disease

Description
Cardiolipin (CL) is an important component of the inner mitochondrial membrane where it constitutes about 20% of the total lipid composition. It is essential for the optimal function of numerous enzymes that are involved in mitochondrial energy metabolism. (Wikipedia) Cardiolipin biosynthesis occurs mainly in the mitochondria, but there also exists an alternative synthesis route for CDP-diacylglycerol that takes place in the endoplasmic reticulum. This second route may supplement this pathway. All membrane-localized enzymes are coloured dark green in the image. First, dihydroxyacetone phosphate (or glycerone phosphate) from glycolysis is used by the cytosolic enzyme glycerol-3-phosphate dehydrogenase [NAD(+)] to synthesize sn-glycerol 3-phosphate. Second, the mitochondrial outer membrane enzyme glycerol-3-phosphate acyltransferase esterifies an acyl-group to the sn-1 position of sn-glycerol 3-phosphate to form 1-acyl-sn-glycerol 3-phosphate (lysophosphatidic acid or LPA). Third, the enzyme 1-acyl-sn-glycerol-3-phosphate acyltransferase converts LPA into phosphatidic acid (PA or 1,2-diacyl-sn-glycerol 3-phosphate) by esterifying an acyl-group to the sn-2 position of the glycerol backbone. PA is then transferred to the inner mitochondrial membrane to continue cardiolipin synthesis. Fourth, magnesium-dependent phosphatidate cytidylyltransferase catalyzes the conversion of PA into CDP-diacylglycerol. Fifth, CDP-diacylglycerol--glycerol-3-phosphate 3-phosphatidyltransferase synthesizes phosphatidylglycerophosphate (PGP). Sixth, phosphatidylglycerophosphatase and protein-tyrosine phosphatase dephosphorylates PGP to form phosphatidylglycerol (PG). Last, cardiolipin synthase catalyzes the synthesis of cardiolipin by transferring a phosphatidyl group from a second CDP-diacylglycerol to PG. It requires a divalent metal cation cofactor. Newly synthesized cardiolipins undergo remodeling, a process carried out by the enzyme tafazzin. A mutated tafazzin gene disrupts this post-synthetic remodeling and causes Barth syndrome (BTHS), an X-linked human disease (PMID: 16973164). BTHS patients seem to lack acyl specificity and consequently, many potential cardiolipin species can exist (PMID: 16226238).

Proteins
Phosphatidate cytidylyltransferase 2 (CDS2, O95674); Cardiolipin synthase (CRLS1, Q9UJA2); CDP-diacylglycerol--glycerol-3-phosphate 3-phosphatidyltransferase, mitochondrial (PGS1, Q32NB8); Glycerol-3-phosphate acyltransferase 1, mitochondrial (GPAM, Q9HCL2); Glycerol-3-phosphate dehydrogenase [NAD(+)], cytoplasmic (GPD1, P21695); Phosphatidylglycerophosphatase and protein-tyrosine phosphatase 1 (PTPMT1, Q8WUK0); 1-acyl-sn-glycerol-3-phosphate acyltransferase epsilon (AGPAT5, Q9NUQ2)

Metabolites
Anteisotridecanoyl-CoA; CDP-DG(a-13:0/i-12:0); CDP-DG(i-18:0/a-13:0); CL(a-13:0/i-12:0/i-18:0/a-13:0); Coenzyme A; Cytidine monophosphate; Cytidine triphosphate; Dihydroxyacetone phosphate; Glycerol 3-phosphate; Hydrogen Ion; Isododecanoyl-CoA; LPA(a-13:0/0:0); NAD; NADH; PA(a-13:0/i-12:0); PG(a-13:0/i-12:0); PGP(a-13:0/i-12:0); Phosphate; Pyrophosphate; Water

Steps
1. NADH + Dihydroxyacetone phosphate + Hydrogen Ion => NAD + Glycerol 3-phosphate; catalyst: Glycerol-3-phosphate dehydrogenase [NAD(+)], cytoplasmic (GPD1)
2. Anteisotridecanoyl-CoA + Glycerol 3-phosphate => Coenzyme A + LPA(a-13:0/0:0); catalyst: Glycerol-3-phosphate acyltransferase 1, mitochondrial (GPAM)
3. Isododecanoyl-CoA + LPA(a-13:0/0:0) => Coenzyme A + PA(a-13:0/i-12:0); catalyst: 1-acyl-sn-glycerol-3-phosphate acyltransferase epsilon (AGPAT5)
4. PA(a-13:0/i-12:0) + Cytidine triphosphate => CDP-DG(a-13:0/i-12:0) + Pyrophosphate; catalyst: Phosphatidate cytidylyltransferase 2 (CDS2); EC 2.7.7.41
5. CDP-DG(a-13:0/i-12:0) + Glycerol 3-phosphate => Cytidine monophosphate + PGP(a-13:0/i-12:0); catalyst: CDP-diacylglycerol--glycerol-3-phosphate 3-phosphatidyltransferase, mitochondrial (PGS1); EC 2.7.8.5
6. Water + PGP(a-13:0/i-12:0) => PG(a-13:0/i-12:0) + Phosphate; catalyst: Phosphatidylglycerophosphatase and protein-tyrosine phosphatase 1 (PTPMT1)
7. CDP-DG(i-18:0/a-13:0) + PG(a-13:0/i-12:0) => Cytidine monophosphate + CL(a-13:0/i-12:0/i-18:0/a-13:0); catalyst: Cardiolipin synthase (CRLS1)

Linked pathways
Glycolysis via Dihydroxyacetone phosphate

References
PMID 16678169, PMID 21173190, PMID 22409430, PMID 18238778, PMID 16460752, PMID 24549054, PMID 7772607, PMID 14702039, PMID 17974005